# alpha-Linolenic acid metabolism - Pasteurella multocida subsp. multocida HN06
KEGG pathway pmv00592
Organism: Pasteurella multocida subsp. multocida HN06 (Prokaryotes > Bacteria > other Gammaproteobacteria > Pasteurella)
Genes are placed on KEGG's reference pathway by orthology. The organism may not use every step.
Class: Metabolism > Lipid metabolism

[Reactions]
* Phosphatidylcholine => (9Z,12Z,15Z)-Octadecatrienoic acid. Phosphatidylcholine + H2O <=> 1-Acyl-sn-glycero-3-phosphocholine + (9Z,12Z,15Z)-Octadecatrienoic acid (R07859, EC 3.1.1.4). Catalysed by phospholipase A1/A2: pldA (PMCN06_1685).
* Phosphatidylcholine => (9Z,12Z,15Z)-Octadecatrienoic acid. Phosphatidylcholine + H2O <=> 2-Acyl-sn-glycero-3-phosphocholine + (9Z,12Z,15Z)-Octadecatrienoic acid (R07860, EC 3.1.1.32). Catalysed by phospholipase A1/A2: pldA.
